# Cardiolipin Biosynthesis CL(16:0/16:1(9Z)/16:0/18:1(9Z)) (SMP0092527, PW093548)

Organism: Rattus norvegicus
Category: Metabolic

## Summary
Cardiolipin (CL) is an important component of the inner mitochondrial membrane where it constitutes about 20% of the total lipid composition. It is essential for the optimal function of numerous enzymes that are involved in mitochondrial energy metabolism (Wikipedia). Cardiolipin biosynthesis occurs mainly in the mitochondria, but there also exists an alternative synthesis route for CDP-diacylglycerol that takes place in the endoplasmic reticulum. This second route may supplement this pathway. All membrane-localized enzymes are coloured dark green in the image. First, dihydroxyacetone phosphate (or glycerone phosphate) from glycolysis is used by the cytosolic enzyme glycerol-3-phosphate dehydrogenase [NAD(+)] to synthesize sn-glycerol 3-phosphate. Second, the mitochondrial outer membrane enzyme glycerol-3-phosphate acyltransferase esterifies an acyl-group to the sn-1 position of sn-glycerol 3-phosphate to form 1-acyl-sn-glycerol 3-phosphate (lysophosphatidic acid or LPA). Third, the enzyme 1-acyl-sn-glycerol-3-phosphate acyltransferase converts LPA into phosphatidic acid (PA or 1,2-diacyl-sn-glycerol 3-phosphate) by esterifying an acyl-group to the sn-2 position of the glycerol backbone. PA is then transferred to the inner mitochondrial membrane to continue cardiolipin synthesis. Fourth, magnesium-dependent phosphatidate cytidylyltransferase catalyzes the conversion of PA into CDP-diacylglycerol. Fifth, CDP-diacylglycerol--glycerol-3-phosphate 3-phosphatidyltransferase synthesizes phosphatidylglycerophosphate (PGP). Sixth, phosphatidylglycerophosphatase and protein-tyrosine phosphatase dephosphorylates PGP to form phosphatidylglycerol (PG). Last, cardiolipin synthase catalyzes the synthesis of cardiolipin by transferring a phosphatidyl group from a second CDP-diacylglycerol to PG. It requires a divalent metal cation cofactor.

## Reactions
1. NADH + Dihydroxyacetone phosphate + Hydrogen Ion => NAD + Glycerol 3-phosphate; catalyst: Glycerol-3-phosphate dehydrogenase [NAD(+)], cytoplasmic (Gpd1l)
2. Palmityl-CoA + Glycerol 3-phosphate => Coenzyme A + LPA(16:0/0:0); catalyst: Glycerol-3-phosphate acyltransferase 2, mitochondrial (Gpat2)
3. LPA(16:0/0:0) + Palmitoleyl-CoA => Coenzyme A + PA(16:0/16:1(9Z)); catalyst: 1-acylglycerol-3-phosphate O-acyltransferase 1
4. Transport: PA(16:0/16:1(9Z)) [Mitochondrial Outer Membrane] => PA(16:0/16:1(9Z)) [Mitochondrial Inner Membrane]
5. Cytidine triphosphate + PA(16:0/16:1(9Z)) => CDP-DG(16:0/16:1(9Z)) + Pyrophosphate; catalyst: Phosphatidate cytidylyltransferase (Cds2); EC 2.7.7.41
6. CDP-DG(16:0/16:1(9Z)) + Glycerol 3-phosphate => PGP(16:0/16:1(9Z)) + Cytidine monophosphate; catalyst: CDP-diacylglycerol--glycerol-3-phosphate 3-phosphatidyltransferase (Pgs1); EC 2.7.8.5
7. PGP(16:0/16:1(9Z)) + Water => PG(16:0/16:1(9Z)) + Phosphate; catalyst: Phosphatidylglycerophosphatase and protein-tyrosine phosphatase 1 (Ptpmt1)
8. PG(16:0/16:1(9Z)) + CDP-DG(16:0/18:1(9Z)) => Cytidine monophosphate + CL(16:0/16:1(9Z)/16:0/18:1(9Z)); catalyst: Cardiolipin synthase (CMP-forming) (Crls1)

## Linked pathways
Glycolysis via Dihydroxyacetone phosphate

## Proteins
Phosphatidate cytidylyltransferase (Cds2, G3V8W2); Phosphatidylglycerophosphatase and protein-tyrosine phosphatase 1 (Ptpmt1, G3V7B6); CDP-diacylglycerol--glycerol-3-phosphate 3-phosphatidyltransferase (Pgs1, D4A5W8); Cardiolipin synthase (CMP-forming) (Crls1, Q5U2V5); Glycerol-3-phosphate dehydrogenase [NAD(+)] (Gpd1l, D3ZAP9); Glycerol-3-phosphate acyltransferase 2, mitochondrial (Gpat2, D3ZI76); 1-acylglycerol-3-phosphate O-acyltransferase 1

## Metabolites
CDP-DG(16:0/16:1(9Z)); CDP-DG(16:0/18:1(9Z)); CL(16:0/16:1(9Z)/16:0/18:1(9Z)); Coenzyme A; Cytidine monophosphate; Cytidine triphosphate; Dihydroxyacetone phosphate; Glycerol 3-phosphate; Hydrogen Ion; LPA(16:0/0:0); NAD; NADH; PA(16:0/16:1(9Z)); PG(16:0/16:1(9Z)); PGP(16:0/16:1(9Z)); Palmitoleyl-CoA; Palmityl-CoA; Phosphate; Pyrophosphate; Water